Carbon fixation in photosynthetic organisms in Desulfococcus oleovorans (strain DSM 6200 / Hxd3)
Subsystem of Path2Models BMID000000141796, a genome-scale metabolic model of Desulfococcus oleovorans (strain DSM 6200 / Hxd3). It holds 20 reactions and 38 genes.
The model assigns no subsystems; reactions are grouped by the KEGG pathway of their KEGG reaction, so a group may be only a fragment of its pathway. Arrows are two-way because the pipeline did not curate directions.

1. D-fructose-1,6-bisphosphate D-glyceraldehyde-3-phosphate-lyase (glycerone-phosphate-forming) (MNXR2184_i), EC 4.1.2.13
   D-fructofuranose 1,6-bisphosphate(4-) <-> D-glyceraldehyde 3-phosphate + glycerone phosphate  (intracellular)
   Genes: Dole_1952 or Dole_3187 or MetaCyc_GHF3_1923_MONOMER or MetaCyc_GHF3_1978_MONOMER or MetaCyc_GHF3_3235_MONOMER

2. D-glyceraldehyde-3-phosphate:NAD+ oxidoreductase (phosphorylating) (MNXR2549_i), EC 1.2.1.12, 1.2.1.13, 1.2.1.59
   H(+) + NADH(2-) + 3-phosphonato-D-glyceroyl phosphate(4-) <-> D-glyceraldehyde 3-phosphate + NAD(+) + phosphate  (intracellular)
   Genes: Dole_0222 or Dole_0500 or MetaCyc_GHF3_225_MONOMER or MetaCyc_GHF3_508_MONOMER

3. D-glyceraldehyde-3-phosphate aldose-ketose-isomerase (MNXR5115_i), EC 5.3.1.1
   glycerone phosphate <-> D-glyceraldehyde 3-phosphate  (intracellular)
   Genes: Dole_0499 or MetaCyc_GHF3_507_MONOMER

4. Sedoheptulose-7-phosphate:D-glyceraldehyde-3-phosphate glycolaldehyde transferase (MNXR56324_i), EC 2.2.1.1
   sedoheptulose 7-phosphate(2-) + D-glyceraldehyde 3-phosphate <-> D-xylulose 5-phosphate(2-) + D-ribose 5-phosphate  (intracellular)
   Genes: Dole_0367 or Dole_1130 or Dole_1131 or MetaCyc_GHF3_372_MONOMER

5. D-ribose-5-phosphate aldose-ketose-isomerase (MNXR55894_i), EC 5.3.1.20, 5.3.1.6
   D-ribulose 5-phosphate(2-) <-> D-ribose 5-phosphate  (intracellular)
   Genes: Dole_1057 or MetaCyc_GHF3_1078_MONOMER

6. D-Ribulose-5-phosphate 3-epimerase (MNXR4653_i), EC 5.1.3.1
   D-xylulose 5-phosphate(2-) <-> D-ribulose 5-phosphate(2-)  (intracellular)
   Genes: Dole_2229 or MetaCyc_GHF3_2262_MONOMER

7. D-Fructose 6-phosphate:D-glyceraldehyde-3-phosphate glycolaldehyde transferase (MNXR35646_i), EC 2.2.1.1
   D-xylulose 5-phosphate(2-) + D-erythrose 4-phosphate(2-) <-> D-glyceraldehyde 3-phosphate + beta-D-fructofuranose 6-phosphate(2-)  (intracellular)
   Genes: Dole_0367 or Dole_1130 or Dole_1131 or MetaCyc_GHF3_372_MONOMER

8. D-glyceraldehyde-3-phosphate:NADP+ oxidoreductase (phosphorylating) (MNXR2550_i), EC 1.2.1.13, 1.2.1.59
   H(+) + 3-phosphonato-D-glyceroyl phosphate(4-) + NADPH <-> NADP(+) + D-glyceraldehyde 3-phosphate + phosphate  (intracellular)
   Genes: Dole_0222 or Dole_0500 or MetaCyc_GHF3_2227_MONOMER

9. (S)-malate:NADP+ oxidoreductase (MNXR3468_i), EC 1.1.1.299, 1.1.1.82
   H(+) + oxaloacetate + NADPH <-> NADP(+) + (S)-malate  (intracellular)
   Genes: Dole_2374

10. (S)-malate:NAD+ oxidoreductase (MNXR3464_i), EC 1.1.1.299, 1.1.1.37, 1.1.1.38
   H(+) + NADH(2-) + oxaloacetate <-> NAD(+) + (S)-malate  (intracellular)
   Genes: Dole_2374 or MetaCyc_GHF3_2408_MONOMER or MetaCyc_GHF3_1912_MONOMER

11. (S)-Malate:NADP+ oxidoreductase(oxaloacetate-decarboxylating) (MNXR3471_i), EC 1.1.1.38, 1.1.1.39, 1.1.1.40, 4.1.1.3
   CO(2) + pyruvate + NADPH <-> NADP(+) + (S)-malate  (intracellular)

12. (S)-malate:NAD+ oxidoreductase (decarboxylating) (MNXR3470_i), EC 1.1.1.38, 1.1.1.39, 1.1.1.40, 4.1.1.3
   NAD(+) + (S)-malate <-> NADH(2-) + CO(2) + pyruvate  (intracellular)

13. ATP:oxaloacetate carboxy-lyase (transphosphorylating;phosphoenolpyruvate-forming) (MNXR4383_i), EC 4.1.1.49
   CO(2) + ADP + phosphoenolpyruvate <-> ATP + oxaloacetate  (intracellular)
   Genes: Dole_0376

14. L-Aspartate:2-oxoglutarate aminotransferase (MNXR32641_i), EC 2.6.1.1
   oxaloacetate + L-glutamate <-> 2-oxoglutarate + L-aspartate(1-)  (intracellular)
   Genes: Dole_0081 or MetaCyc_GHF3_82_MONOMER or MetaCyc_GHF3_1607_MONOMER

15. L-Alanine:2-oxoglutarate aminotransferase (MNXR32635_i), EC 2.6.1.2
   pyruvate + L-glutamate <-> 2-oxoglutarate + L-alanine zwitterion  (intracellular)
   Genes: Dole_1068 or Dole_1134 or Dole_0081

16. phosphate:oxaloacetate carboxy-lyase (adding phosphate;phosphoenolpyruvate-forming) (MNXR4381_i), EC 4.1.1.31
   H(+) + oxaloacetate + phosphate <-> CO(2) + H2O + phosphoenolpyruvate  (intracellular)
   Genes: Dole_0376

17. ATP:pyruvate,phosphate phosphotransferase (MNXR4389_i), EC 2.7.9.1
   pyruvate + ATP + phosphate <-> H(+) + diphosphate(3-) + AMP + phosphoenolpyruvate  (intracellular)
   Genes: Dole_0221 or Dole_2657 or MetaCyc_GHF3_224_MONOMER or MetaCyc_GHF3_1891_MONOMER or MetaCyc_GHF3_2694_MONOMER

18. D-Fructose-1,6-bisphosphate 1-phosphohydrolase (MNXR39683_i), EC 3.1.3.11
   H2O + D-fructofuranose 1,6-bisphosphate(4-) <-> beta-D-fructofuranose 6-phosphate(2-) + phosphate  (intracellular)
   Genes: Dole_0860 or Dole_2111

19. Sedoheptulose 1,7-bisphosphate D-glyceraldehyde-3-phosphate-lyase (MNXR2186_i), EC 4.1.2.-, 4.1.2.13
   D-erythrose 4-phosphate(2-) + glycerone phosphate <-> sedoheptulose 1,7-bisphosphate(4-)  (intracellular)
   Genes: Dole_1952 or Dole_3187

20. ATP:3-phospho-D-glycerate 1-phosphotransferase (MNXR4189_i), EC 2.7.2.3
   3-phosphonato-D-glyceroyl phosphate(4-) + ADP <-> 3-phospho-D-glycerate + ATP  (intracellular)
   Genes: Dole_0677 or MetaCyc_GHF3_693_MONOMER